One subsystem of 2676753.3 (emmamglass/Gardnerella_Pangenome), a genome-scale metabolic model of Bifidobacteriaceae bacterium NR043: 6 reactions and 9 genes.
The model file names no subsystems; reactions are grouped by the subsystem or pathway that their identifiers have in BiGG, VMH, KEGG or MetaCyc, so a group may be only a fragment of its pathway.
Identifiers like gva:HMPREF0424_0678 are KEGG genes, often of other species, which seem to stand in for this genome's matching genes.

reaction | equation | compartment | EC | gene rule | PMID
Sn-Glycerol-3-Phosphate Phosphohydrolase | Glycerol-3-phosphate + H2O => Glycerol + Phosphate | cytosol | 3.1.3.21 | gva:HMPREF0424_0678 or gom:D7316_01316 | -
Phosphatidylglycerol:Membrane-Derived-Oligosaccharide-D-Glucose Glycerophosphotransferase | Diglucosyl-diacylglycerol + Phosphatidylglycerol <=> Glycerophosphoglycoglycerolipid + 1,2-Diacyl-sn-glycerol | cytosol | 2.7.8.20 | ctc:CTC_01943 | -
ATP:1,2-diacylglycerol 3-phosphotransferase | ATP + 1,2-Diacyl-sn-glycerol <=> ADP + H+ + 1,2-diacyl-sn-glycerol 3-phosphate | cytosol | 2.7.1.107 | bado:BBMN23_0398 or apr:Apre_0330 | -
Acyl-Coa:1-Acyl-Sn-Glycerol-3-Phosphate 2-O-Acyltransferase | CoA + 2 H+ + 1,2-diacyl-sn-glycerol 3-phosphate <=> 1-Acyl-sn-glycerol 3-phosphate + Acyl-CoA | cytosol | 2.3.1.51 | aey:CDG81_06980 or gva:HMPREF0424_0688 | -
Acyl-Coa:1,2-Diacyl-Sn-Glycerol O-Acyltransferase | Triglyceride + CoA <=> 1,2-Diacyl-sn-glycerol + Acyl-CoA | cytosol | 2.3.1.20 | ccn:H924_12100 | -
UDPglucose:1,2-diacylglycerol 3-D-glucosyltransferase | UDP-glucose + 1,2-Diacyl-sn-glycerol <=> Glcbeta1->3acyl2Gro + UDP | cytosol | 2.4.1.157, 2.4.1.336 | gva:HMPREF0424_1138 | -

Genes: gva:HMPREF0424_0678, gom:D7316_01316, ctc:CTC_01943, bado:BBMN23_0398, apr:Apre_0330, aey:CDG81_06980, gva:HMPREF0424_0688, ccn:H924_12100, gva:HMPREF0424_1138

Subsystem: Glycerolipid metabolism